One subsystem of S31_minglc_871_04-11-2021 (andreas-wagner-uzh/community-assembly-2022), a genome-scale metabolic model of an organism or community that the file does not name: 4 reactions.
The model file names no subsystems; reactions are grouped by the subsystem or pathway that their identifiers have in BiGG, VMH, KEGG or MetaCyc, so a group may be only a fragment of its pathway.

- H2O + D-Arginine => urea + D-Ornithine in the cytosol. D-Arginine amidinohydrolase, no gene assigned.
- H2O + O2 + D-Ornithine => NH3 + H2O2 + 2-Oxo-5-aminovalerate in the cytosol. D-Ornithine:oxygen oxidoreductase (deaminating), no gene assigned.
- D-Ornithine <=> 2,4-Diaminopentanoate in the cytosol. D-Ornithine 4,5-aminomutase, no gene assigned.
- Ornithine <=> D-Ornithine in the cytosol. L-Ornithine racemase, no gene assigned.

Subsystem: D-Arginine and D-ornithine metabolism